platensimycin biosynthesis in an organism or community that the file does not name
Subsystem of GCA_000024265.1 (dienerlab/2026_strain_course), a genome-scale metabolic model of an organism or community that the file does not name. It holds 15 reactions and 2 genes.

1. ATP:L-aspartate 4-phosphotransferase, EC 2.7.2.4
   ATP + L-Aspartate <-> ADP + 4-Phospho-L-aspartate  (cytosol)
   Genes: CP001726_1_2699

2. L-Aspartate-4-semialdehyde:NADP+ oxidoreductase (phosphorylating), EC 1.2.1.11
   Phosphate + NADP + L-Aspartate4-semialdehyde <-> H+ + NADPH + 4-Phospho-L-aspartate  (cytosol)
   Genes: CP001726_1_2698

3. 3-Hydroxypropionyl-CoA hydro-lyase, EC 4.2.1.116
   3-Hydroxypropanoyl-CoA <-> H2O + Acrylyl-CoA  (cytosol)

4. (S)-3-Hydroxydodecanoyl-CoA hydro-lyase, EC 4.2.1.74
   (S)-3-Hydroxydodecanoyl-CoA <-> H2O + (2E)-Dodecenoyl-CoA  (cytosol)

5. (2S,3S)-3-Hydroxy-2-methylbutanoyl-CoA hydro-liase, EC 4.2.1.150
   2-methyl-3-hydroxy-butyryl-CoA <-> H2O + Tiglyl-CoA  (cytosol)

6. (S)-3-Hydroxyisobutyryl-CoA hydro-lyase, EC 4.2.1.150
   H2O + Methacrylyl-CoA <-> (S)-3-Hydroxyisobutyryl-CoA  (cytosol)

7. (S)-3-Hydroxyhexadecanoyl-CoA hydro-lyase, EC 4.2.1.74
   (S)-3-Hydroxyhexadecanoyl-CoA <-> H2O + (2E)-Hexadecenoyl-CoA  (cytosol)

8. (S)-3-Hydroxytetradecanoyl-CoA hydro-lyase, EC 4.2.1.74
   (S)-3-Hydroxytetradecanoyl-CoA <-> H2O + (2E)-Tetradecenoyl-CoA  (cytosol)

9. (S)-Hydroxydecanoyl-CoA hydro-lyase, EC 4.2.1.74
   (S)-Hydroxydecanoyl-CoA <-> H2O + (2E)-Decenoyl-CoA  (cytosol)

10. (S)-Hydroxyoctanoyl-CoA hydro-lyase, EC 4.2.1.74
   (S)-Hydroxyoctanoyl-CoA <-> H2O + (2E)-Octenoyl-CoA  (cytosol)

11. (S)-Hydroxyhexanoyl-CoA hydro-lyase, EC 4.2.1.74
   (S)-Hydroxyhexanoyl-CoA <-> H2O + (2E)-Hexenoyl-CoA  (cytosol)

12. (3S)-3-Hydroxyacyl-CoA hydro-lyase, EC 4.2.1.74
   (S)-3-Hydroxyacyl-CoA <-> H2O + trans-2-Enoyl-CoA  (cytosol)

13. rxn07679, EC 4.2.1.74
   3-Hydroxy-OPC8-CoA <-> H2O + trans-2-Enoyl-OPC8-CoA  (cytosol)

14. rxn07683, EC 4.2.1.74
   3-Hydroxy-OPC6-CoA <-> H2O + trans-2-Enoyl-OPC6-CoA  (cytosol)

15. rxn07687, EC 4.2.1.74
   3-Hydroxy-OPC4-CoA <-> H2O + trans-2-Enoyl-OPC4-CoA  (cytosol)

Genes: CP001726_1_2699, CP001726_1_2698